Pantothenate and CoA biosynthesis in Coprobacter secundus subsp. similis
Subsystem of 2751153.3 (emmamglass/ProbioticsAndWomensHealth), a genome-scale metabolic model of Coprobacter secundus subsp. similis. It holds 15 reactions and 13 genes.
The model file names no subsystems; reactions are grouped by the subsystem or pathway that their identifiers have in BiGG, VMH, KEGG or MetaCyc, so a group may be only a fragment of its pathway.
Identifiers like sdz:Asd1617_00381 are KEGG genes, often of other species, which seem to stand in for this genome's matching genes.

- Pantoate + NADP <-> 2-Dehydropantoate + NADPH + H+ in the cytosol. (R)-Pantoate:NADP+ 2-oxidoreductase (EC 1.1.1.169), encoded by sdz:Asd1617_00381.
- H2O + 3-Methyl-2-oxobutanoate + 5-10-Methylenetetrahydrofolate <-> Tetrahydrofolate + 2-Dehydropantoate in the cytosol. 3-CH3-2-OXOBUTANOATE-OH-CH3-XFER-RXN (EC 2.1.2.11), encoded by bvs:BARVI_06565.
- Pantetheine + ATP <-> Phosphopantetheine + ADP + H+ in the cytosol. ATP:pantothenate 4'-phosphotransferase (EC 2.7.1.33, 2.7.1.34), encoded by bvs:BARVI_04995.
- ATP + Phosphopantetheine -> Dephospho-CoA + PPi in the cytosol. Pantetheine-Phosphate Adenylyltransferase (EC 2.7.7.3), encoded by bvs:BARVI_08075.
- ATP + Dephospho-CoA -> ADP + CoA + H+ in the cytosol. Dephospho-Coa Kinase (EC 2.7.1.24), encoded by pdi:BDI_1861 or pdt:Prede_1602.
- H2O + ACP <-> apo-ACP + 2 H+ + Phosphopantetheine in the cytosol. [Acyl-carrier-protein] 4'-pantetheine-phosphohydrolase (EC 3.1.4.14), encoded by buy:D8S85_05335.
- apo-ACP + CoA <-> Adenosine 3-5-bisphosphate + ACP in the cytosol. CoA:apo-[acyl-carrier-protein] pantetheinephosphotransferase (EC 2.7.8.-, 2.7.8.7), encoded by pbt:ING2E5B_0049.
- N-Pantothenoylcysteine + ATP <-> (R)-4'-Phosphopantothenoyl-L-cysteine + ADP + H+ in the cytosol. ATP:pantothenate 4'-phosphotransferase (EC 2.7.1.33), encoded by bvs:BARVI_04995.
- (R)-4'-Phosphopantothenoyl-L-cysteine + H+ -> CO2 + Phosphopantetheine in the cytosol. N-[(R)-4'-Phosphopantothenoyl]-L-cysteine carboxy-lyase (EC 4.1.1.36), encoded by bvs:BARVI_03290.
- 2 Pyruvate + H+ -> CO2 + ALCTT in the cytosol. Acetolactate Synthase (EC 2.2.1.6), encoded by bvs:BARVI_03490 or bvs:BARVI_03495.
- ALCTT + NADPH + H+ <-> 2,3-Dihydroxy-isovalerate + NADP in the cytosol. 2,3-Dihydroxy-3-Methylbutanoate:Nadp+ Oxidoreductase (Isomerizing) (EC 1.1.1.86), encoded by bvs:BARVI_03505.
- 2,3-Dihydroxy-isovalerate -> H2O + 3-Methyl-2-oxobutanoate in the cytosol. 2,3-Dihydroxy-3-methylbutanoate hydro-lyase (EC 4.2.1.9), encoded by bvs:BARVI_03485.
- PAN [extracellular] + H2O [cytosol] + ATP [cytosol] -> ADP [cytosol] + Phosphate [cytosol] + H+ [cytosol] + PAN [cytosol]. ATP:pantothenate 4-phosphotransferase, no gene assigned.
- PAN + ATP <-> 4-phosphopantothenate + ADP + H+ in the cytosol. ATP:pantothenate 4'-phosphotransferase (EC 2.7.1.33), encoded by bvs:BARVI_04995.
- 4-phosphopantothenate + CTP + L-Cysteine -> PPi + CMP + 2 H+ + (R)-4'-Phosphopantothenoyl-L-cysteine in the cytosol. (R)-4'-Phosphopantothenate:L-Cysteine Ligase (EC 6.3.2.5), encoded by bvs:BARVI_03290.

Genes: sdz:Asd1617_00381, bvs:BARVI_04995, pbt:ING2E5B_0049, bvs:BARVI_08075, bvs:BARVI_03505, bvs:BARVI_03290, bvs:BARVI_06565, bvs:BARVI_03490, bvs:BARVI_03495, pdi:BDI_1861, pdt:Prede_1602, buy:D8S85_05335, bvs:BARVI_03485